Organism: Homo sapiens
Category: Metabolic

## Description
A triglyceride (TG, triacylglycerol, TAG, or triacylglyceride) is an ester derived from glycerol and three fatty acids. Triglycerides are the main constituents of body fat in humans and other animals, as well as vegetable fat. They are also present in the blood to enable the bidirectional transference of adipose fat and blood glucose from the liver, and are a major component of human skin oils. (Wikipedia) De novo biosynthesis of triglycerides is also known as the phosphatidic acid pathway, and it is mainly associated with the liver and adipose tissue. All membrane-localized enzymes are coloured dark green in the image. First, dihydroxyacetone phosphate (or glycerone phosphate) from glycolysis is used by the cytosolic enzyme glycerol-3-phosphate dehydrogenase [NAD(+)] to synthesize sn-glycerol 3-phosphate. Second, the mitochondrial outer membrane enzyme glycerol-3-phosphate acyltransferase esterifies an acyl-group to the sn-1 position of sn-glycerol 3-phosphate to form 1-acyl-sn-glycerol 3-phosphate (lysophosphatidic acid or LPA). The next three steps are localized to the endoplasmic reticulum membrane. The enzyme 1-acyl-sn-glycerol-3-phosphate acyltransferase converts LPA into phosphatidic acid (1,2-diacyl-sn-glycerol 3-phosphate) by esterifying an acyl-group to the sn-2 position of the glycerol backbone. Next, magnesium-dependent phosphatidate phosphatase catalyzes the conversion of phosphatidic acid into diacylglycerol. Last, the enzyme diacylglycerol O-acyltransferase synthesizes triacylglycerol from diacylglycerol and a fatty acyl-CoA.

## Reactions
1. NADH + Dihydroxyacetone phosphate + Hydrogen Ion => NAD + Glycerol 3-phosphate; enzyme: Glycerol-3-phosphate dehydrogenase [NAD(+)], cytoplasmic (GPD1)
2. Docosanoyl-CoA + Glycerol 3-phosphate => Coenzyme A + LPA(22:0/0:0); enzyme: Glycerol-3-phosphate acyltransferase 1, mitochondrial (GPAM)
3. Stearoyl-CoA + LPA(22:0/0:0) => Coenzyme A + PA(22:0/18:0); enzyme: 1-acyl-sn-glycerol-3-phosphate acyltransferase alpha (AGPAT1)
4. Water + PA(22:0/18:0) => DG(22:0/18:0/0:0) + Phosphate; enzyme: Phosphatidate phosphatase LPIN1 (LPIN1)
5. Docosadienoyl-CoA + DG(22:0/18:0/0:0) => Coenzyme A + TG(22:0/18:0/22:2(13Z,16Z)); enzyme: Diacylglycerol O-acyltransferase 1 (DGAT1)

## Linked pathways
Glycolysis via Dihydroxyacetone phosphate

## Proteins
Glycerol-3-phosphate acyltransferase 1, mitochondrial (GPAM, Q9HCL2); Glycerol-3-phosphate dehydrogenase [NAD(+)], cytoplasmic (GPD1, P21695); 1-acyl-sn-glycerol-3-phosphate acyltransferase alpha (AGPAT1, Q99943); Diacylglycerol O-acyltransferase 1 (DGAT1, O75907); Phosphatidate phosphatase LPIN1 (LPIN1, Q14693)

## Metabolites
Coenzyme A; DG(22:0/18:0/0:0); Dihydroxyacetone phosphate; Docosadienoyl-CoA; Docosanoyl-CoA; Glycerol 3-phosphate; Hydrogen Ion; LPA(22:0/0:0); NAD; NADH; PA(22:0/18:0); Phosphate; Stearoyl-CoA; TG(22:0/18:0/22:2(13Z,16Z)); Water

## References
PMID 18238778, PMID 21873652, PMID 16214399, PMID 8944226, PMID 24549054, PMID 7772607, PMID 14702039, PMID 17974005

Pathway: De Novo Triacylglycerol Biosynthesis TG(22:0/18:0/22:2(13Z,16Z)) (SMP0019557, PW020432)